Organism: Saccharomyces cerevisiae
Category: Metabolic

## Summary
The biosynthesis of cardiolipin (CL) begins in the endoplasmic reticulum. Glycerone phosphate interacts with an NADPH resulting in the release of NADP and glycerol 3-phosphate. Glycerol 3-phosphate reacts with glycerol-3-phosphate O-acyltransferase resulting in the release of 1-acyl-sn-glycerol 3-phosphate (lysophosphatidic acid or LysoPA). The resulting compound reacts with an acyl-CoA via lysophosphatidate acyltransferase, resulting in the release of a phosphatidic acid (PA or 1,2-diacyl-sn-glycerol 3-phosphate). Phosphatidic acid is transported to the mitochondrial outer membrane. Once in, it gets transported into the mitochondrial inner membrane. The phosphatidic acid reacts with cytidine triphosphate through a phosphatidate cytidyltransferase resulting in the release of a CDP-diacylglycerol (CDP-DG). The resulting compound reacts with a glycerol 3-phosphate through a CDP-diacylglycerol-glycerol-3-phosphate 3-phosphatidyltransferase resulting in the release of cytidine monophosphate and phosphatidylglycerophosphate (PGP). PGP reacts with phosphatidylglycerophosphatase GEP4 resulting in the release of phosphatidylglycerol (PG). PG reacts with a CDP-DG through a cardiolipin synthase resulting in the release of CL and cytidine monophosphate. Cardiolipin remodelling begins with the removal of an acyl chain to form 1-monolysocardiolipin (1-MLCL) via the lipase Cld1p. This is followed by the enzyme Taz1p transferring an acyl chain from a phospholipid (e.g. phosphatidylcholine) to reform cardiolipin.

## Proteins
Glycerol-3-phosphate O-acyltransferase 2 (GPT2, P36148); Glycerol-3-phosphate O-acyltransferase 1 (SCT1, P32784); acyl-CoA:lyso-phospholipid acyltransferase (ALE1, Q08548); Probable 1-acyl-sn-glycerol-3-phosphate acyltransferase (SLC1, P33333); Lipase 4 (TGL4, P36165); Lysophosphatidic acid:oleoyl-CoA acyltransferase 1 (LOA1, Q06508); Lipase 5 (TGL5, Q12043); CDP-diacylglycerol--glycerol-3-phosphate 3-phosphatidyltransferase (PGS1, P25578); Phosphatidate cytidylyltransferase, mitochondrial (TAM41, P53230); Phosphatidylglycerophosphatase GEP4, mitochondrial (GEP4, P38812); Protein UPS1, mitochondrial (UPS1, Q05776); Mitochondrial distribution and morphology protein 34 (MDM34, P53083); Phosphatidate cytidylyltransferase (CDS1, P38221); Mitochondrial distribution and morphology protein 35 (MDM35, O60200); Maintenance of mitochondrial morphology protein 1 (MMM1, P41800); Mitochondrial distribution and morphology protein 10 (MDM10, P18409); Mitochondrial distribution and morphology protein 12 (MDM12, Q92328); Cardiolipin synthase (CMP-forming) (CRD1, Q07560); lipase Cldp1 (CENPK1137D_3078, N1P9W4); transacylase Taz1p (CENPK1137D_1833, N1NWI7)

## Metabolites
(2E)-Hexadecenoyl-CoA; 1-MLCL(0:0/16:0/16:0/16:0); 1-palmitoylglycerol 3-phosphate; 2-MLCL(16:0/16:0/16:0/0:0); CDP-DG(15:0/15:1(11Z)); CDP-DG(16:1(9Z)/18:1(9Z)); CL(15:0/15:1(11Z)/16:1(9Z)/18:1(9Z)); Coenzyme A; Cytidine monophosphate; Cytidine triphosphate; Glycerol 3-phosphate; Glycerone phosphate; Hydrogen Ion; NADP; NADPH; PA(15:0/15:1(11Z)); PG(15:0/15:1(11Z)); PGP(15:0/15:1(11Z)); Palmityl-CoA; Phosphate; Pyrophosphate; Water

## Reactions
1. Hydrogen Ion + Glycerone phosphate + NADPH => NADP + Glycerol 3-phosphate
2. (2E)-Hexadecenoyl-CoA + Glycerol 3-phosphate => Coenzyme A + 1-palmitoylglycerol 3-phosphate; enzyme: Glycerol-3-phosphate O-acyltransferase (GPT2, SCT1)
3. Palmityl-CoA + 1-palmitoylglycerol 3-phosphate => Coenzyme A + PA(15:0/15:1(11Z)); enzyme: oleoyl-CoA: lysophosphatidate acyltransferase (LOA1, ALE1, TGL4, SLC1, TGL5)
4. Transport: PA(15:0/15:1(11Z)) [Mitochondrial Outer Membrane] => PA(15:0/15:1(11Z)) [Inner Membrane]; transporter: Ups1/Mdm35p heterodimer (UPS1, MDM35)
5. Transport: PA(15:0/15:1(11Z)) [Endoplasmic Reticulum] => PA(15:0/15:1(11Z)) [Mitochondrial Outer Membrane]; transporter: ERMES COMPLEX (MMM1, MDM12, MDM10, MDM34)
6. PA(15:0/15:1(11Z)) + Cytidine triphosphate + Hydrogen Ion => CDP-DG(15:0/15:1(11Z)) + Pyrophosphate; enzyme: Phosphatidate cytidylyltransferase (CDS1, TAM41); EC 2.7.7.41
7. CDP-DG(15:0/15:1(11Z)) + Glycerol 3-phosphate => Cytidine monophosphate + Hydrogen Ion + PGP(15:0/15:1(11Z)); enzyme: CDP-diacylglycerol--glycerol-3-phosphate 3-phosphatidyltransferase (PGS1); EC 2.7.8.5
8. Water + PGP(15:0/15:1(11Z)) => PG(15:0/15:1(11Z)) + Phosphate; enzyme: Phosphatidylglycerophosphatase GEP4, mitochondrial (GEP4); EC 3.1.3.27
9. PG(15:0/15:1(11Z)) + CDP-DG(16:1(9Z)/18:1(9Z)) => Cytidine monophosphate + Hydrogen Ion + CL(15:0/15:1(11Z)/16:1(9Z)/18:1(9Z)); enzyme: Cardiolipin synthase (CMP-forming) (CRD1); EC 2.7.8.41
10. CL(15:0/15:1(11Z)/16:1(9Z)/18:1(9Z)) => CL(15:0/15:1(11Z)/16:1(9Z)/18:1(9Z)) (the change is not specified)
11. CL(15:0/15:1(11Z)/16:1(9Z)/18:1(9Z)) => 1-MLCL(0:0/16:0/16:0/16:0); enzyme: lipase Cldp1 (CENPK1137D_3078)
12. 1-MLCL(0:0/16:0/16:0/16:0) => 2-MLCL(16:0/16:0/16:0/0:0)
13. 2-MLCL(16:0/16:0/16:0/0:0) => 2-MLCL(16:0/16:0/16:0/0:0) (the change is not specified)
14. 2-MLCL(16:0/16:0/16:0/0:0) => CL(15:0/15:1(11Z)/16:1(9Z)/18:1(9Z)); enzyme: transacylase Taz1p (CENPK1137D_1833)

Pathway: Cardiolipin Biosynthesis CL(15:0/15:1(11Z)/16:1(9Z)/18:1(9Z)) (SMP0010692, PW011550)